A KEGG organism pathway
Organism: Candidatus Methylopumilus rimovensis (Prokaryotes > Bacteria > Betaproteobacteria > Methylopumilus)
Genes are placed on KEGG's reference pathway by orthology. The organism may not use every step.
Only part of this genome's gene assignments is listed here. (part 1 of 2)

Reaction sequence 1:
(1) Pyruvate <=> (S)-2-Acetolactate. (S)-2-Acetolactate + CO2 <=> 2 Pyruvate (R00226, EC 2.2.1.6). Catalysed by acetolactate synthase I/II/III large subunit: FIT61_04940; acetolactate synthase I/III small subunit: ilvN (FIT61_04945).
(2) (S)-2-Acetolactate <=> 3-Hydroxy-3-methyl-2-oxobutanoic acid (R05071, EC 1.1.1.86). Catalysed by ketol-acid reductoisomerase: ilvC (FIT61_04950).
(3) 3-Hydroxy-3-methyl-2-oxobutanoic acid <=> (R)-2,3-Dihydroxy-3-methylbutanoate. (R)-2,3-Dihydroxy-3-methylbutanoate + NADP+ <=> 3-Hydroxy-3-methyl-2-oxobutanoic acid + NADPH + H+ (R04440, EC 1.1.1.86). Catalysed by ketol-acid reductoisomerase: ilvC.
- Alternative to steps 2-3: (S)-2-Acetolactate => (R)-2,3-Dihydroxy-3-methylbutanoate. (R)-2,3-Dihydroxy-3-methylbutanoate + NADP+ <=> (S)-2-Acetolactate + NADPH + H+ (R04439, EC 1.1.1.86). Catalysed by ketol-acid reductoisomerase: ilvC.
(4) (R)-2,3-Dihydroxy-3-methylbutanoate <=> 3-Methyl-2-oxobutanoic acid. (R)-2,3-Dihydroxy-3-methylbutanoate <=> 3-Methyl-2-oxobutanoic acid + H2O (R04441, EC 4.2.1.9). Catalysed by dihydroxy-acid dehydratase: ilvD (FIT61_05630).
(5) 3-Methyl-2-oxobutanoic acid <=> L-Valine. L-Valine + 2-Oxoglutarate <=> 3-Methyl-2-oxobutanoic acid + L-Glutamate (R01214, EC 2.6.1.42). Catalysed by branched-chain amino acid aminotransferase: FIT61_01730.
(6) New starting compound: 2-Oxobutanoate <=> (S)-2-Aceto-2-hydroxybutanoate. Pyruvate + 2-Oxobutanoate <=> (S)-2-Aceto-2-hydroxybutanoate + CO2 (R08648, EC 2.2.1.6). Catalysed by acetolactate synthase I/II/III large subunit: FIT61_04940; acetolactate synthase I/III small subunit: ilvN.
(7) (S)-2-Aceto-2-hydroxybutanoate <=> (R)-3-Hydroxy-3-methyl-2-oxopentanoate (R05069, EC 1.1.1.86). Catalysed by ketol-acid reductoisomerase: ilvC.
(8) (R)-3-Hydroxy-3-methyl-2-oxopentanoate <=> (R)-2,3-Dihydroxy-3-methylpentanoate. (R)-2,3-Dihydroxy-3-methylpentanoate + NADP+ <=> (R)-3-Hydroxy-3-methyl-2-oxopentanoate + NADPH + H+ (R05068, EC 1.1.1.86). Catalysed by ketol-acid reductoisomerase: ilvC.
(9) (R)-2,3-Dihydroxy-3-methylpentanoate <=> (S)-3-Methyl-2-oxopentanoic acid. (R)-2,3-Dihydroxy-3-methylpentanoate <=> (S)-3-Methyl-2-oxopentanoic acid + H2O (R05070, EC 4.2.1.9). Catalysed by dihydroxy-acid dehydratase: ilvD.
(10) (S)-3-Methyl-2-oxopentanoic acid <=> L-Isoleucine. L-Isoleucine + 2-Oxoglutarate <=> (S)-3-Methyl-2-oxopentanoic acid + L-Glutamate (R02199, EC 2.6.1.42). Catalysed by branched-chain amino acid aminotransferase: FIT61_01730.

Reaction sequence 2 (genes listed for only part of it):
(1) 5-Phospho-alpha-D-ribose 1-diphosphate <=> 1-(5-Phospho-D-ribosyl)-ATP. Reaction R01071.
(2) 1-(5-Phospho-D-ribosyl)-ATP <=> Phosphoribosyl-AMP. Reaction R04035.
(3) Phosphoribosyl-AMP <=> 5-(5-Phospho-D-ribosylaminoformimino)-1-(5-phosphoribosyl)-imidazole-4-carboxamide. Phosphoribosyl-AMP + H2O <=> 5-(5-Phospho-D-ribosylaminoformimino)-1-(5-phosphoribosyl)-imidazole-4-carboxamide (R04037, EC 3.5.4.19). Catalysed by phosphoribosyl-AMP cyclohydrolase: hisI (FIT61_05955).
(4) 5-(5-Phospho-D-ribosylaminoformimino)-1-(5-phosphoribosyl)-imidazole-4-carboxamide <=> N-(5'-Phospho-D-1'-ribulosylformimino)-5-amino-1-(5''-phospho-D-ribosyl)-4-imidazolecarboxamide (R04640, EC 5.3.1.16). Catalysed by phosphoribosylformimino-5-aminoimidazole carboxamide ribotide isomerase: hisA (FIT61_05965).
(5) N-(5'-Phospho-D-1'-ribulosylformimino)-5-amino-1-(5''-phospho-D-ribosyl)-4-imidazolecarboxamide <=> D-erythro-1-(Imidazol-4-yl)glycerol 3-phosphate. N-(5'-Phospho-D-1'-ribulosylformimino)-5-amino-1-(5''-phospho-D-ribosyl)-4-imidazolecarboxamide + L-Glutamine <=> D-erythro-1-(Imidazol-4-yl)glycerol 3-phosphate + 1-(5'-Phosphoribosyl)-5-amino-4-imidazolecarboxamide + L-Glutamate (R04558, EC 4.3.2.10). Catalysed by imidazole glycerol-phosphate synthase subunit HisF: hisF (FIT61_02700), hisF (FIT61_05960); imidazole glycerol-phosphate synthase subunit HisH: hisH (FIT61_02705), hisH (FIT61_05970).
(6) D-erythro-1-(Imidazol-4-yl)glycerol 3-phosphate <=> 3-(Imidazol-4-yl)-2-oxopropyl phosphate. D-erythro-1-(Imidazol-4-yl)glycerol 3-phosphate <=> 3-(Imidazol-4-yl)-2-oxopropyl phosphate + H2O (R03457, EC 4.2.1.19). Catalysed by imidazoleglycerol-phosphate dehydratase: hisB (FIT61_05975).
(7) 3-(Imidazol-4-yl)-2-oxopropyl phosphate <=> L-Histidinol phosphate. L-Histidinol phosphate + 2-Oxoglutarate <=> 3-(Imidazol-4-yl)-2-oxopropyl phosphate + L-Glutamate (R03243, EC 2.6.1.9). Catalysed by histidinol-phosphate aminotransferase: FIT61_05980.
(8) L-Histidinol phosphate <=> L-Histidinol. Reaction R03013.
(9) L-Histidinol <=> L-Histidinal. L-Histidinol + NAD+ <=> L-Histidinal + NADH + H+ (R03012, EC 1.1.1.23). Catalysed by histidinol dehydrogenase: hisD (FIT61_05985).
(10) L-Histidinal <=> L-Histidine. L-Histidinal + H2O + NAD+ <=> L-Histidine + NADH + H+ (R01163, EC 1.1.1.23). Catalysed by histidinol dehydrogenase: hisD.

Reaction sequence 3 (genes listed for only part of it):
(1) Phosphoenolpyruvate + D-Erythrose 4-phosphate <=> 2-Dehydro-3-deoxy-D-arabino-heptonate 7-phosphate. Phosphoenolpyruvate + D-Erythrose 4-phosphate + H2O <=> 2-Dehydro-3-deoxy-D-arabino-heptonate 7-phosphate + Orthophosphate (R01826, EC 2.5.1.54). Catalysed by 3-deoxy-7-phosphoheptulonate synthase: aroF (FIT61_03650).
(2) 2-Dehydro-3-deoxy-D-arabino-heptonate 7-phosphate <=> 3-Dehydroquinate. 2-Dehydro-3-deoxy-D-arabino-heptonate 7-phosphate <=> 3-Dehydroquinate + Orthophosphate (R03083, EC 4.2.3.4). Catalysed by 3-dehydroquinate synthase: aroB (FIT61_00795).
(3) 3-Dehydroquinate <=> 3-Dehydroshikimate. 3-Dehydroquinate <=> 3-Dehydroshikimate + H2O (R03084, EC 4.2.1.10). Catalysed by 3-dehydroquinate dehydratase II: aroQ (FIT61_00050).
(4) 3-Dehydroshikimate <=> Shikimate. Shikimate + NADP+ <=> 3-Dehydroshikimate + NADPH + H+ (R02413, EC 1.1.1.25). Catalysed by shikimate dehydrogenase: aroE (FIT61_00865).
(5) Shikimate <=> Shikimate 3-phosphate. Reaction R02412.
(6) Shikimate 3-phosphate <=> 5-O-(1-Carboxyvinyl)-3-phosphoshikimate. Phosphoenolpyruvate + Shikimate 3-phosphate <=> Orthophosphate + 5-O-(1-Carboxyvinyl)-3-phosphoshikimate (R03460, EC 2.5.1.19). Catalysed by 3-phosphoshikimate 1-carboxyvinyltransferase: aroA (FIT61_03950).
(7) 5-O-(1-Carboxyvinyl)-3-phosphoshikimate <=> Chorismate. 5-O-(1-Carboxyvinyl)-3-phosphoshikimate <=> Chorismate + Orthophosphate (R01714, EC 4.2.3.5). Catalysed by chorismate synthase: aroC (FIT61_05005).

Reaction sequence 4 (genes listed for only part of it):
(1) L-Glutamate <=> L-Glutamyl-tRNA(Glu). tRNA(Glu) + L-Glutamate + ATP <=> L-Glutamyl-tRNA(Glu) + Diphosphate + AMP (R05578, EC 6.1.1.17). Catalysed by glutamyl-tRNA synthetase: gltX (FIT61_02885).
(2) L-Glutamyl-tRNA(Glu) <=> (S)-4-Amino-5-oxopentanoate. Reaction R04109.
(3) (S)-4-Amino-5-oxopentanoate <=> 5-Aminolevulinate. 5-Aminolevulinate <=> (S)-4-Amino-5-oxopentanoate (R02272, EC 5.4.3.8). Catalysed by glutamate-1-semialdehyde 2,1-aminomutase: hemL (FIT61_00365).
(4) 5-Aminolevulinate <=> Porphobilinogen. 2 5-Aminolevulinate <=> Porphobilinogen + 2 H2O (R00036, EC 4.2.1.24). Catalysed by porphobilinogen synthase: hemB (FIT61_00770).
(5) Porphobilinogen <=> Hydroxymethylbilane. 4 Porphobilinogen + H2O <=> Hydroxymethylbilane + 4 Ammonia (R00084, EC 2.5.1.61). Catalysed by hydroxymethylbilane synthase: hemC (FIT61_00090).
(6) Hydroxymethylbilane <=> Uroporphyrinogen III. Reaction R03165.
(7) Uroporphyrinogen III <=> Coproporphyrinogen III. Reaction R03197.
(8) Coproporphyrinogen III <=> Protoporphyrinogen IX. Coproporphyrinogen III + Oxygen <=> Protoporphyrinogen IX + 2 CO2 + 2 H2O (R03220, EC 1.3.3.3). Catalysed by coproporphyrinogen III oxidase: hemF (FIT61_05610).
(9) Protoporphyrinogen IX => Protoporphyrin. Reaction R03222 or R09489 or R12605.
(10) Protoporphyrin <=> Heme. Reaction R00310.

Reaction sequence 5 (genes listed for only part of it):
(1) 3-Methyl-2-oxobutanoic acid + Acetyl-CoA <=> alpha-Isopropylmalate. Reaction R01213.
(2) alpha-Isopropylmalate <=> (2R,3S)-3-Isopropylmalate. alpha-Isopropylmalate <=> 2-Isopropylmaleate + H2O (R03968, EC 4.2.1.33). Catalysed by 3-isopropylmalate/(R)-2-methylmalate dehydratase large subunit: leuC (FIT61_03750); 3-isopropylmalate/(R)-2-methylmalate dehydratase small subunit: leuD (FIT61_03745). Then: (2R,3S)-3-Isopropylmalate <=> 2-Isopropylmaleate + H2O (R04001, EC 4.2.1.33). Catalysed by 3-isopropylmalate/(R)-2-methylmalate dehydratase large subunit: leuC; 3-isopropylmalate/(R)-2-methylmalate dehydratase small subunit: leuD.
(3) (2R,3S)-3-Isopropylmalate => 4-Methyl-2-oxopentanoate. (2R,3S)-3-Isopropylmalate + NAD+ <=> (2S)-2-Isopropyl-3-oxosuccinate + NADH + H+ (R04426, EC 1.1.1.85). Catalysed by 3-isopropylmalate dehydrogenase: leuB (FIT61_03740). Then: 4-Methyl-2-oxopentanoate + CO2 <=> (2S)-2-Isopropyl-3-oxosuccinate (R01652). Non-enzymatic.

Reaction sequence 6 (genes listed for only part of it):
(1) L-Glutamyl-tRNA(Glu) <=> (S)-4-Amino-5-oxopentanoate. Reaction R04109.
(2) (S)-4-Amino-5-oxopentanoate <=> 5-Aminolevulinate. Reaction R02272 (hemL), as in step 3 of reaction sequence 4.
(3) 5-Aminolevulinate <=> Porphobilinogen. Reaction R00036 (hemB), as in step 4 of reaction sequence 4.
(4) Porphobilinogen <=> Hydroxymethylbilane. Reaction R00084 (hemC), as in step 5 of reaction sequence 4.
(5) Hydroxymethylbilane <=> Uroporphyrinogen III. Reaction R03165.
(6) Uroporphyrinogen III <=> Precorrin 2. 2 S-Adenosyl-L-methionine + Uroporphyrinogen III <=> 2 S-Adenosyl-L-homocysteine + Precorrin 2 (R03194, EC 2.1.1.107). Catalysed by uroporphyrin-III C-methyltransferase / precorrin-2 dehydrogenase / sirohydrochlorin ferrochelatase: cobA (FIT61_01795).
(7) Precorrin 2 <=> Sirohydrochlorin. Precorrin 2 + NAD+ <=> Sirohydrochlorin + NADH + H+ (R03947, EC 1.3.1.76). Catalysed by uroporphyrin-III C-methyltransferase / precorrin-2 dehydrogenase / sirohydrochlorin ferrochelatase: cobA.
(8) Sirohydrochlorin <=> Siroheme. Siroheme + 2 H+ <=> Fe2+ + Sirohydrochlorin (R02864, EC 4.99.1.4). Catalysed by uroporphyrin-III C-methyltransferase / precorrin-2 dehydrogenase / sirohydrochlorin ferrochelatase: cobA.

Reaction sequence 7 (genes listed for only part of it):
(1) L-Aspartate <=> 4-Phospho-L-aspartate. Reaction R00480.
(2) 4-Phospho-L-aspartate <=> L-Aspartate 4-semialdehyde. L-Aspartate 4-semialdehyde + Orthophosphate + NADP+ <=> 4-Phospho-L-aspartate + NADPH + H+ (R02291, EC 1.2.1.11). Catalysed by aspartate-semialdehyde dehydrogenase: asd (FIT61_03735).
(3) L-Aspartate 4-semialdehyde <=> (2S,4S)-4-Hydroxy-2,3,4,5-tetrahydrodipicolinate. Reaction R10147.
(4) (2S,4S)-4-Hydroxy-2,3,4,5-tetrahydrodipicolinate <=> 2,3,4,5-Tetrahydrodipicolinate. 2,3,4,5-Tetrahydrodipicolinate + NAD+ + H2O <=> (2S,4S)-4-Hydroxy-2,3,4,5-tetrahydrodipicolinate + NADH + H+ (R04198, EC 1.17.1.8). Catalysed by 4-hydroxy-tetrahydrodipicolinate reductase: dapB (FIT61_02050). Alternatively: 2,3,4,5-Tetrahydrodipicolinate + NADP+ + H2O <=> (2S,4S)-4-Hydroxy-2,3,4,5-tetrahydrodipicolinate + NADPH + H+ (R04199, EC 1.17.1.8). Catalysed by 4-hydroxy-tetrahydrodipicolinate reductase: dapB.
(5) 2,3,4,5-Tetrahydrodipicolinate <=> LL-2,6-Diaminoheptanedioate. Reaction R07613.
(6) LL-2,6-Diaminoheptanedioate <=> meso-2,6-Diaminoheptanedioate (R02735, EC 5.1.1.7). Catalysed by diaminopimelate epimerase: dapF (FIT61_06330).
(7) meso-2,6-Diaminoheptanedioate <=> L-Lysine. meso-2,6-Diaminoheptanedioate <=> L-Lysine + CO2 (R00451, EC 4.1.1.20). Catalysed by diaminopimelate decarboxylase: lysA (FIT61_00615).

Reaction sequence 8 (genes listed for only part of it):
(1) Ammonia <=> L-Glutamine. Reaction R00253.
(2) L-Glutamine <=> Carbamoyl phosphate. 2 ATP + L-Glutamine + HCO3- + H2O <=> 2 ADP + Orthophosphate + L-Glutamate + Carbamoyl phosphate (R00575, EC 6.3.5.5). Catalysed by carbamoyl-phosphate synthase large subunit: carB (FIT61_02060); carbamoyl-phosphate synthase small subunit: carA (FIT61_02055).
(3) Carbamoyl phosphate <=> L-Citrulline. Carbamoyl phosphate + L-Ornithine <=> Orthophosphate + L-Citrulline (R01398, EC 2.1.3.3). Catalysed by ornithine carbamoyltransferase: argF (FIT61_03770).
(4) L-Citrulline <=> N-(L-Arginino)succinate. Reaction R01954.
(5) N-(L-Arginino)succinate <=> L-Arginine. N-(L-Arginino)succinate <=> Fumarate + L-Arginine (R01086, EC 4.3.2.1). Catalysed by argininosuccinate lyase: argH (FIT61_00095).
(6) L-Arginine <=> CO2 + Ammonia. Reaction R13308.

Reaction sequence 9 (genes listed for only part of it):
(1) Dimethylallyl diphosphate + Isopentenyl diphosphate <=> Geranyl diphosphate. Dimethylallyl diphosphate + Isopentenyl diphosphate <=> Diphosphate + Geranyl diphosphate (R01658, EC 2.5.1.1). Catalysed by farnesyl diphosphate synthase: FIT61_04985.
(2) Geranyl diphosphate + Isopentenyl diphosphate <=> trans,trans-Farnesyl diphosphate. Geranyl diphosphate + Isopentenyl diphosphate <=> Diphosphate + trans,trans-Farnesyl diphosphate (R02003, EC 2.5.1.10). Catalysed by farnesyl diphosphate synthase: FIT61_04985.
(3) trans,trans-Farnesyl diphosphate + Isopentenyl diphosphate <=> Geranylgeranyl diphosphate. Reaction R02061.

Further reactions:
- 15-cis-Phytoene <=> all-trans-Phytofluene. 15-cis-Phytoene + Acceptor <=> all-trans-Phytofluene + Reduced acceptor (R09692, EC 1.3.99.28, 1.3.99.29, 1.3.99.31). Catalysed by phytoene desaturase: crtI (FIT61_04335).
- all-trans-Phytofluene <=> all-trans-zeta-Carotene. all-trans-Phytofluene + Acceptor <=> all-trans-zeta-Carotene + Reduced acceptor (R04787, EC 1.3.99.28, 1.3.99.29, 1.3.99.31). Catalysed by phytoene desaturase: crtI.
- all-trans-zeta-Carotene <=> all-trans-Neurosporene. all-trans-zeta-Carotene + Reduced acceptor + Oxygen <=> all-trans-Neurosporene + 2 H2O + Acceptor (R04798, EC 1.3.99.26, 1.3.99.28, 1.3.99.31). Catalysed by phytoene desaturase: crtI.
- all-trans-Neurosporene <=> Lycopene. all-trans-Neurosporene + Reduced acceptor + Oxygen <=> Lycopene + Acceptor + 2 H2O (R04800, EC 1.3.99.26, 1.3.99.31). Catalysed by phytoene desaturase: crtI.
- Glycine <=> Ammonia. Glycine + Tetrahydrofolate + NAD+ <=> 5,10-Methylenetetrahydrofolate + Ammonia + CO2 + NADH + H+ (R01221, EC 1.4.1.27). Catalysed by dihydrolipoyl dehydrogenase: lpdA (FIT61_02395); glycine cleavage system H protein: gcvH (FIT61_06095).
- GTP <=> 2,5-Diamino-6-(5-phospho-D-ribosylamino)pyrimidin-4(3H)-one. GTP + 4 H2O <=> Formate + 2,5-Diamino-6-(5-phospho-D-ribosylamino)pyrimidin-4(3H)-one + 2 Orthophosphate (R00425, EC 3.5.4.25). Catalysed by 3,4-dihydroxy 2-butanone 4-phosphate synthase / GTP cyclohydrolase II: ribB (FIT61_04885).
- 2,5-Diamino-6-(5-phospho-D-ribosylamino)pyrimidin-4(3H)-one <=> 5-Amino-6-(5'-phosphoribosylamino)uracil. 2,5-Diamino-6-(5-phospho-D-ribosylamino)pyrimidin-4(3H)-one + H2O <=> 5-Amino-6-(5'-phosphoribosylamino)uracil + Ammonia (R03459, EC 3.5.4.26). Catalysed by diaminohydroxyphosphoribosylaminopyrimidine deaminase / 5-amino-6-(5-phosphoribosylamino)uracil reductase: ribD (FIT61_04115).
- 5-Amino-6-(5'-phosphoribosylamino)uracil <=> 5-Amino-6-(5'-phospho-D-ribitylamino)uracil. 5-Amino-6-(5'-phospho-D-ribitylamino)uracil + NADP+ <=> 5-Amino-6-(5'-phosphoribosylamino)uracil + NADPH + H+ (R03458, EC 1.1.1.193). Catalysed by diaminohydroxyphosphoribosylaminopyrimidine deaminase / 5-amino-6-(5-phosphoribosylamino)uracil reductase: ribD.
- D-Ribulose 5-phosphate <=> L-3,4-Dihydroxybutan-2-one 4-phosphate. D-Ribulose 5-phosphate <=> L-3,4-Dihydroxybutan-2-one 4-phosphate + Formate (R07281, EC 4.1.99.12). Catalysed by 3,4-dihydroxy 2-butanone 4-phosphate synthase / GTP cyclohydrolase II: ribB.
- Demethylmenaquinol <=> Menaquinol. Demethylmenaquinol + S-Adenosyl-L-methionine <=> Menaquinol + S-Adenosyl-L-homocysteine (R09736, EC 2.1.1.163). Catalysed by demethylmenaquinone methyltransferase / 2-methoxy-6-polyprenyl-1,4-benzoquinol methylase: FIT61_01905.
- 2-Polyprenyl-6-hydroxyphenol <=> 2-Polyprenyl-6-methoxyphenol. 2-Polyprenyl-6-hydroxyphenol + S-Adenosyl-L-methionine <=> 2-Polyprenyl-6-methoxyphenol + S-Adenosyl-L-homocysteine (R08769, EC 2.1.1.222). Catalysed by 2-polyprenyl-6-hydroxyphenyl methylase / 3-demethylubiquinone-9 3-methyltransferase: ubiG (FIT61_02930).
- 2-Methoxy-6-all-trans-polyprenyl-1,4-benzoquinol <=> 5-Methoxy-2-methyl-3-(all-trans-polyprenyl)benzene-1,4-diol. S-Adenosyl-L-methionine + 2-Methoxy-6-all-trans-polyprenyl-1,4-benzoquinol <=> S-Adenosyl-L-homocysteine + 5-Methoxy-2-methyl-3-(all-trans-polyprenyl)benzene-1,4-diol (R09737, EC 2.1.1.201). Catalysed by demethylmenaquinone methyltransferase / 2-methoxy-6-polyprenyl-1,4-benzoquinol methylase: FIT61_01905.
- 3-Demethylubiquinol <=> Ubiquinol. S-Adenosyl-L-methionine + 3-Demethylubiquinol <=> S-Adenosyl-L-homocysteine + Ubiquinol (R12657, EC 2.1.1.64). Catalysed by 2-polyprenyl-6-hydroxyphenyl methylase / 3-demethylubiquinone-9 3-methyltransferase: ubiG.
- D-Mannose 6-phosphate <=> D-Mannose 1-phosphate (R01818, EC 5.4.2.8). Catalysed by phosphomannomutase / phosphoglucomutase: FIT61_04135.
- 4-(Cytidine 5'-diphospho)-2-C-methyl-D-erythritol <=> 2-Phospho-4-(cytidine 5'-diphospho)-2-C-methyl-D-erythritol. 4-(Cytidine 5'-diphospho)-2-C-methyl-D-erythritol + ATP <=> 2-Phospho-4-(cytidine 5'-diphospho)-2-C-methyl-D-erythritol + ADP (R05634, EC 2.7.1.148). Catalysed by 4-diphosphocytidyl-2-C-methyl-D-erythritol kinase: ispE (FIT61_01850).
- 2-C-Methyl-D-erythritol 2,4-cyclodiphosphate <=> 1-Hydroxy-2-methyl-2-butenyl 4-diphosphate. 2-C-Methyl-D-erythritol 2,4-cyclodiphosphate + 2 Reduced ferredoxin <=> 1-Hydroxy-2-methyl-2-butenyl 4-diphosphate + H2O + 2 Oxidized ferredoxin (R08689, EC 1.17.7.1). Catalysed by (E)-4-hydroxy-3-methylbut-2-enyl-diphosphate synthase: ispG (FIT61_02825).

This pathway is Biosynthesis of secondary metabolites - Candidatus Methylopumilus rimovensis.
KEGG pathway mrk01110
Class: Pathway map
